One subsystem of Escherichia_coli_K12_SEED_model (yw595/SEED), a genome-scale metabolic model of Escherichia coli K-12: 4 reactions and 4 genes.
The model file names no subsystems; reactions are grouped by the subsystem or pathway that their identifiers have in BiGG, VMH, KEGG or MetaCyc, so a group may be only a fragment of its pathway.

1. 6-Carboxyhexanoyl-CoA:L-alanine C-carboxyhexanoyltransferase, EC 2.3.1.47
   L-Alanine + H+ + Pimeloyl-CoA ⇌ CoA + CO2 + 8-Amino-7-oxononanoate  (cytosol)
   Genes: peg.762

2. S-Adenosyl-L-methionine:8-amino-7-oxononanoate aminotransferase, EC 2.6.1.62
   S-Adenosyl-L-methionine + 8-Amino-7-oxononanoate ⇌ 7-8-Diaminononanoate + S-Adenosyl-4-methylthio-2-oxobutanoate  (cytosol)
   Genes: peg.760

3. 7,8-Diaminononanoate:carbon-dioxide cyclo-ligase, EC 6.3.3.3
   ATP + CO2 + 7-8-Diaminononanoate ⇌ ADP + Phosphate + 3 H+ + Dethiobiotin  (cytosol)
   Genes: peg.764

4. Biotin sulfoxide reductase
   NADPH + H+ + d-biotin d-sulfoxide → H2O + NADP + BIOT  (cytosol)
   Genes: peg.3483

Genes: peg.760, peg.764, peg.762, peg.3483

Subsystem: Biotin metabolism